Sinorhizobium meliloti 1021 SEED model (ModelSEED/ProjectNotebooks): Tryptophan synthesis
Organism: Sinorhizobium meliloti 1021
9 reactions and 7 genes.

reaction | equation | compartment | EC | gene rule | PMID
rxn00727: Chorismate pyruvate-lyase (amino-accepting) | L-Glutamine + Chorismate → Pyruvate + L-Glutamate + H+ + Anthranilate | cytosol | 4.1.3.27 | peg.3681 | -
rxn00791: N-(5-Phospho-D-ribosyl)anthranilate:pyrophosphate | Anthranilate + PRPP → PPi + N-5-phosphoribosyl-anthranilate | cytosol | 2.4.2.18 | peg.2954 | -
rxn02508: N-(5-Phospho-beta-D-ribosyl)anthranilate ketol-isomerase | N-5-phosphoribosyl-anthranilate ⇌ 1-(2-carboxyphenylamino)-1-deoxyribulose 5-phosphate | cytosol | 5.3.1.24 | peg.1321 | -
rxn02507: 1-(2-Carboxyphenylamino)-1-deoxy-D-ribulose-5-phosphate | H+ + 1-(2-carboxyphenylamino)-1-deoxyribulose 5-phosphate → H2O + CO2 + Indoleglycerol phosphate | cytosol | 4.1.1.48 | peg.2955 | -
rxn01682: (1S,2R)-1-C-(indol-3-yl)glycerol 3-phosphate | Indoleglycerol phosphate ⇌ Glyceraldehyde3-phosphate + indol | cytosol | 4.1.2.8 | peg.1322 and peg.1323 | -
rxn01964: L-Serine hydro-lyase (adding indoleglycerol-phosphate) | L-Serine + Indoleglycerol phosphate ⇌ H2O + L-Tryptophan + Glyceraldehyde3-phosphate | cytosol | 4.2.1.20 | peg.1322 and peg.1323 | -
rxn00474: L-Serine hydro-lyase (adding indoleglycerol-phosphate) | L-Serine + indol ⇌ H2O + L-Tryptophan | cytosol | 4.2.1.20 | peg.1322 and peg.1323 | -
rxn03175: N-(5'-Phospho-D-ribosylformimino)-5-amino-1- | phosphoribosylformiminoaicar-phosphate ⇌ phosphoribulosylformimino-AICAR-phosphate | cytosol | 5.3.1.16 | peg.1346 | -
rxn00726: Chorismate pyruvate-lyase (amino-accepting) | NH3 + Chorismate → H2O + Pyruvate + H+ + Anthranilate | cytosol | 4.1.3.27 | peg.3681 | -